Glyoxylate and dicarboxylate metabolism in Bacillus cereus BAG6O 2
Subsystem of AGORA2 Bacillus cereus BAG6O 2, a genome-scale metabolic model of Bacillus cereus BAG6O 2, version 2.01. It holds 14 reactions and 25 genes.

1. 2-Hydroxy-3-oxoadipate glyoxylate-lyase (carboxylating)
   2-Hydroxy-3-oxoadipate + CO2 <=> 2-Oxoglutarate + glyoxylate + H+  (cytosol)
   Genes: IEM_RS11685 or WP_002112543.1

2. glu-L[c]:ferredoxin oxidoreductase (transaminating), EC 1.4.7.1
   Oxidized ferredoxin + 2 L-glutamate <=> 2-Oxoglutarate + Reduced ferredoxin + L-glutamine  (cytosol)
   Genes: 1053193.3.1173_5.peg

3. Glyoxylate Oxidase
   glyoxylate + H2O + NAD+ => 2 H+ + NADH + oxalate(2-)  (cytosol)
   Genes: IEM_RS04685 or IEM_RS05220 or WP_002114775.1 or WP_002202121.1 or IEM_RS20070 or WP_002202716.1

4. Glyoxylate:NADP+ oxidoreductase (CoA-oxalylating)
   CoA + glyoxylate + NADP+ <=> NADPH + oxalyl-CoA  (cytosol)
   Genes: WP_002111018.1 or WP_002113962.1

5. Glyoxylate synthase, reversible, EC 2.3.3.9
   CoA + H+ + L-malate <=> Acetyl-CoA + glyoxylate + H2O  (cytosol)
   Genes: 1053193.3.4298_44.peg

6. Glycolate dehydrogenase (NAD), EC 1.1.1.26
   glyoxylate + H+ + NADH => glycolate + NAD+  (cytosol)
   Genes: ((IEM_RS19380 or IEM_RS11870) and (IEM_RS19380 or IEM_RS11870)) or (IEM_RS19380 or IEM_RS11870)

7. Glycolaldehyde dehydrogenase, EC 1.2.1.21
   glycolaldehyde + H2O + NAD+ <=> glycolate + 2 H+ + NADH  (cytosol)

8. Glycolate oxidase, EC 1.1.3.15
   glycolate + O2 => glyoxylate + Hydrogen peroxide  (cytosol)
   Genes: WP_002202709.1 or (IEM_RS20015 and unknown gene)

9. Glycolate Dehydrogenase (NADP), EC 1.1.1.79
   glyoxylate + H+ + NADPH => glycolate + NADP+  (cytosol)
   Genes: (IEM_RS11870 or IEM_RS19380) and (IEM_RS19380 or IEM_RS11870)

10. (R)-3-Hydroxybutanoyl-CoA:NADP+ oxidoreductase
   (R)-3-hydroxybutanoyl-CoA(4-) + NADP+ <=> Acetoacetyl-CoA + H+ + NADPH  (cytosol)
   Genes: (IEM_RS19905 or WP_002030515.1) or (WP_002030515.1 or IEM_RS19905)

11. Formate Dehydrogenase, EC 1.2.1.2
   Formate + NAD+ => CO2 + NADH  (cytosol)
   Genes: (IEM_RS24010 or IEM_RS18185) or (IEM_RS18170 or IEM_RS24005)

12. Phosphoglycolate Phosphatase, EC 3.1.3.18
   2-phosphonatoglycolate(3-) + H2O => glycolate + phosphate  (cytosol)
   Genes: IEM_RS15790 or WP_002202168.1

13. tartronate semialdehyde reductase irreversible
   2-Hydroxy-3-oxopropanoate + H+ + NADH => D-glycerate + NAD+  (cytosol)
   Genes: IEM_RS07715 or IEM_RS07715

14. tartronate semialdehyde reductase, NADP, EC 1.1.1.60
   2-Hydroxy-3-oxopropanoate + H+ + NADPH <=> D-glycerate + NADP+  (cytosol)
   Genes: IEM_RS07715 or IEM_RS07715

Genes: IEM_RS11685, WP_002112543.1, IEM_RS19905, WP_002030515.1, IEM_RS24010, IEM_RS18185, IEM_RS18170, IEM_RS24005, 1053193.3.1173_5.peg, IEM_RS04685, IEM_RS05220, WP_002114775.1, WP_002202121.1, IEM_RS20070, WP_002202716.1, WP_002111018.1, WP_002113962.1, 1053193.3.4298_44.peg, IEM_RS19380, IEM_RS11870, WP_002202709.1, IEM_RS20015, IEM_RS15790, WP_002202168.1, IEM_RS07715